Pathway: 2-Oxocarboxylic acid metabolism - Chrysemys picta (western painted turtle)
KEGG pathway cpic01210
Organism: Chrysemys picta (western painted turtle) (Eukaryotes > Animals > Reptiles > Testudines)
The steps and any description are KEGG's general ones. This genome's genes are matched to them by orthology.
Class: Pathway map

[Citrate cycle, first carbon oxidation, oxaloacetate => 2-oxoglutarate (module M00010, complete in this genome)]
1) Oxaloacetate + Acetyl-CoA => Citrate. Citrate + CoA <=> Acetyl-CoA + H2O + Oxaloacetate (R00351, EC 2.3.3.1). Catalysed by citrate synthase: CS (101938248).
2) Citrate => Isocitrate. Citrate <=> cis-Aconitate + H2O (R01325, EC 4.2.1.3). Catalysed by aconitate hydratase: ACO2 (101942297), ACO1 (101952327). Then: Isocitrate <=> cis-Aconitate + H2O (R01900, EC 4.2.1.3). Catalysed by aconitate hydratase: ACO2, ACO1. Alternatively: Citrate <=> Isocitrate (R01324, EC 4.2.1.3). Catalysed by aconitate hydratase: ACO2, ACO1.
3) Isocitrate => 2-Oxoglutarate. Isocitrate + NADP+ <=> Oxalosuccinate + NADPH + H+ (R01899, EC 1.1.1.42). Catalysed by isocitrate dehydrogenase: IDH2 (101934619), IDH1 (101940863). Then: Oxalosuccinate <=> 2-Oxoglutarate + CO2 (R00268, EC 1.1.1.42). Catalysed by isocitrate dehydrogenase: IDH2, IDH1. Alternatively: Isocitrate + NADP+ <=> 2-Oxoglutarate + CO2 + NADPH + H+ (R00267, EC 1.1.1.42). Catalysed by isocitrate dehydrogenase: IDH2, IDH1. Alternatively: Isocitrate + NAD+ <=> 2-Oxoglutarate + CO2 + NADH + H+ (R00709, EC 1.1.1.41). Catalysed by isocitrate dehydrogenase (NAD+): IDH3B (101937934), IDH3G (101944131), IDH3A (101949218), 135973965.

[Further reactions]
  3-Methyl-2-oxobutanoic acid <=> L-Valine. L-Valine + 2-Oxoglutarate <=> 3-Methyl-2-oxobutanoic acid + L-Glutamate (R01214, EC 2.6.1.42). Catalysed by branched-chain amino acid aminotransferase: BCAT1 (101931770).
  (S)-3-Methyl-2-oxopentanoic acid <=> L-Isoleucine. L-Isoleucine + 2-Oxoglutarate <=> (S)-3-Methyl-2-oxopentanoic acid + L-Glutamate (R02199, EC 2.6.1.42). Catalysed by branched-chain amino acid aminotransferase: BCAT1.
  L-Glutamate => N-Acetyl-L-glutamate. Acetyl-CoA + L-Glutamate <=> CoA + N-Acetyl-L-glutamate (R00259, EC 2.3.1.1). Catalysed by N-acetylglutamate synthase: NAGS (101951616).
  N-Acetylornithine => L-Ornithine. N-Acetylornithine + H2O <=> Acetate + L-Ornithine (R00669, EC 3.5.1.14). Catalysed by aminoacylase: ACY1 (101950834).
  2-Oxoglutarate <=> L-Glutamate. L-Alanine + 2-Oxoglutarate <=> Pyruvate + L-Glutamate (R00258, EC 2.6.1.2). Catalysed by alanine transaminase: GPT2 (101935440), GPT (101935632).
  Links 2-Oxoglutarate + L-Phenylalanine and L-Glutamate + Phenylpyruvate. L-Phenylalanine + 2-Oxoglutarate <=> Phenylpyruvate + L-Glutamate (R00694, EC 2.6.1.1). Catalysed by aspartate aminotransferase, cytoplasmic: GOT1L1 (101946274), GOT1 (101951211); aspartate aminotransferase, mitochondrial: GOT2 (101953126).
  Links 2-Oxoglutarate + L-Tyrosine and L-Glutamate + 3-(4-Hydroxyphenyl)pyruvate. L-Tyrosine + 2-Oxoglutarate <=> 3-(4-Hydroxyphenyl)pyruvate + L-Glutamate (R00734, EC 2.6.1.1). Catalysed by aspartate aminotransferase, cytoplasmic: GOT1L1, GOT1; aspartate aminotransferase, mitochondrial: GOT2.
  2-Oxoglutarate => Succinyl-CoA. 2-Oxoglutarate + CoA + NAD+ <=> Succinyl-CoA + CO2 + NADH + H+ (R08549, EC 1.2.1.105). Catalysed by 2-oxoglutarate dehydrogenase E1 component: OGDH (101934401), OGDHL (101945287); dihydrolipoyl dehydrogenase: DLD (101942826); 2-oxoglutarate dehydrogenase E2 component (dihydrolipoamide succinyltransferase): DLST (101934068).
  2-Oxoadipate => Glutaryl-CoA. 2-Oxoadipate + CoA + NAD+ <=> Glutaryl-CoA + CO2 + NADH + H+ (R01933, EC 1.2.1.-). Catalysed by dihydrolipoyl dehydrogenase: DLD; 2-oxoglutarate dehydrogenase E2 component (dihydrolipoamide succinyltransferase): DLST; 2-oxoadipate dehydrogenase E1 component: DHTKD1 (101940398).
  2-Oxoadipate <=> L-2-Aminoadipate. L-2-Aminoadipate + 2-Oxoglutarate <=> 2-Oxoadipate + L-Glutamate (R01939, EC 2.6.1.39). Catalysed by kynurenine/2-aminoadipate aminotransferase: 101933473, AADAT (101949101).
  Pyruvate => Acetyl-CoA. Pyruvate + CoA + NAD+ <=> Acetyl-CoA + CO2 + NADH + H+ (R00209, EC 1.2.1.104). Catalysed by pyruvate dehydrogenase E1 component subunit alpha: PDHA1 (101941239); pyruvate dehydrogenase E1 component subunit beta: PDHB (101952237); dihydrolipoyl dehydrogenase: DLD; pyruvate dehydrogenase E2 component (dihydrolipoyllysine-residue acetyltransferase): DLAT (101941556).
  3-Methyl-2-oxobutanoic acid => 2-Methylpropanoyl-CoA. 3-Methyl-2-oxobutanoic acid + CoA + NAD+ <=> 2-Methylpropanoyl-CoA + CO2 + NADH + H+ (R01210, EC 1.2.1.25). Catalysed by 2-oxoisovalerate dehydrogenase E1 component subunit alpha: BCKDHA (101937607); 2-oxoisovalerate dehydrogenase E1 component subunit beta: BCKDHB (101944574); dihydrolipoyl dehydrogenase: DLD; 2-oxoisovalerate dehydrogenase E2 component (dihydrolipoyl transacylase): DBT (101947415).
  2-Oxobutanoate <=> (S)-2-Aminobutanoate. (S)-2-Aminobutanoate + 2-Oxoglutarate <=> 2-Oxobutanoate + L-Glutamate (R10991, EC 2.6.1.42). Catalysed by branched-chain amino acid aminotransferase: BCAT1.
  2-Oxobutanoate <=> (S)-2-Aminobutanoate. L-Alanine + 2-Oxobutanoate <=> Pyruvate + (S)-2-Aminobutanoate (R10992, EC 2.6.1.44). Catalysed by alanine-glyoxylate transaminase / (R)-3-amino-2-methylpropionate-pyruvate transaminase: AGXT2 (101937486).
  (S)-3-Methyl-2-oxopentanoic acid => (S)-2-Methylbutanoyl-CoA. (S)-3-Methyl-2-oxopentanoic acid + CoA + NAD+ <=> (S)-2-Methylbutanoyl-CoA + CO2 + NADH + H+ (R03171, EC 1.2.1.25). Catalysed by 2-oxoisovalerate dehydrogenase E1 component subunit alpha: BCKDHA; 2-oxoisovalerate dehydrogenase E1 component subunit beta: BCKDHB; dihydrolipoyl dehydrogenase: DLD; 2-oxoisovalerate dehydrogenase E2 component (dihydrolipoyl transacylase): DBT.
  Oxaloacetate <=> L-Aspartate. L-Aspartate + 2-Oxoglutarate <=> Oxaloacetate + L-Glutamate (R00355, EC 2.6.1.1). Catalysed by aspartate aminotransferase, cytoplasmic: GOT1L1, GOT1; aspartate aminotransferase, mitochondrial: GOT2.
  4-Methyl-2-oxopentanoate <=> L-Leucine. L-Leucine + 2-Oxoglutarate <=> 4-Methyl-2-oxopentanoate + L-Glutamate (R01090, EC 2.6.1.42). Catalysed by branched-chain amino acid aminotransferase: BCAT1.
  4-Methyl-2-oxopentanoate => 3-Methylbutanoyl-CoA. 4-Methyl-2-oxopentanoate + CoA + NAD+ <=> 3-Methylbutanoyl-CoA + CO2 + NADH + H+ (R01651, EC 1.2.1.25). Catalysed by 2-oxoisovalerate dehydrogenase E1 component subunit alpha: BCKDHA; 2-oxoisovalerate dehydrogenase E1 component subunit beta: BCKDHB; dihydrolipoyl dehydrogenase: DLD; 2-oxoisovalerate dehydrogenase E2 component (dihydrolipoyl transacylase): DBT.
  L-Alanine <=> Pyruvate. L-Alanine + Glyoxylate <=> Pyruvate + Glycine (R00369, EC 2.6.1.44). Catalysed by alanine-glyoxylate transaminase / (R)-3-amino-2-methylpropionate-pyruvate transaminase: AGXT2; alanine-glyoxylate transaminase / serine-glyoxylate transaminase / serine-pyruvate transaminase: AGXT (101942906).
  Links 2-Oxo-5-methylthiopentanoic acid and Homomethionine. 2-Oxo-5-methylthiopentanoic acid + L-Amino acid <=> Homomethionine + 2-Oxo acid (R08622, EC 2.6.1.-). Catalysed by branched-chain amino acid aminotransferase: BCAT1.
  Links 2-Oxo-6-methylthiohexanoic acid and Dihomomethionine. 2-Oxo-6-methylthiohexanoic acid + L-Amino acid <=> Dihomomethionine + 2-Oxo acid (R08626, EC 2.6.1.-). Catalysed by branched-chain amino acid aminotransferase: BCAT1.

[Modules complete in this genome]
  Lysine degradation, lysine => saccharopine => acetoacetyl-CoA (M00032)
  Citrate cycle, first carbon oxidation, oxaloacetate => 2-oxoglutarate (M00010)
  Pyruvate oxidation, pyruvate => acetyl-CoA (M00307)
